Cardiolipin Biosynthesis CL(20:5(5Z,8Z,11Z,14Z,17Z)/14:0/20:4(5Z,8Z,11Z,14Z)/20:5(5Z,8Z,11Z,14Z,17Z)) (SMP0673044)

Organism: Rattus norvegicus
Category: Metabolite Pathway / Metabolic

Summary
Cardiolipin (CL) is an important component of the inner mitochondrial membrane where it constitutes about 20% of the total lipid composition. It is essential for the optimal function of numerous enzymes that are involved in mitochondrial energy metabolism (Wikipedia). Cardiolipin biosynthesis occurs mainly in the mitochondria, but there also exists an alternative synthesis route for CDP-diacylglycerol that takes place in the endoplasmic reticulum. This second route may supplement this pathway. All membrane-localized enzymes are coloured dark green in the image. First, dihydroxyacetone phosphate (or glycerone phosphate) from glycolysis is used by the cytosolic enzyme glycerol-3-phosphate dehydrogenase [NAD(+)] to synthesize sn-glycerol 3-phosphate. Second, the mitochondrial outer membrane enzyme glycerol-3-phosphate acyltransferase esterifies an acyl-group to the sn-1 position of sn-glycerol 3-phosphate to form 1-acyl-sn-glycerol 3-phosphate (lysophosphatidic acid or LPA). Third, the enzyme 1-acyl-sn-glycerol-3-phosphate acyltransferase converts LPA into phosphatidic acid (PA or 1,2-diacyl-sn-glycerol 3-phosphate) by esterifying an acyl-group to the sn-2 position of the glycerol backbone. PA is then transferred to the inner mitochondrial membrane to continue cardiolipin synthesis. Fourth, magnesium-dependent phosphatidate cytidylyltransferase catalyzes the conversion of PA into CDP-diacylglycerol. Fifth, CDP-diacylglycerol--glycerol-3-phosphate 3-phosphatidyltransferase synthesizes phosphatidylglycerophosphate (PGP). Sixth, phosphatidylglycerophosphatase and protein-tyrosine phosphatase dephosphorylates PGP to form phosphatidylglycerol (PG). Last, cardiolipin synthase catalyzes the synthesis of cardiolipin by transferring a phosphatidyl group from a second CDP-diacylglycerol to PG. It requires a divalent metal cation cofactor.

References
PMID 15057822, PMID 22673903, PMID 15489334, PMID 15632090